A KEGG organism pathway
Organism: Chlamydia psittaci C19/98 (Prokaryotes > Bacteria > Chlamydiota > Chlamydia)
Derived from the reference map by orthology, which does not show that the pathway is active here.

## Reaction sequence 1
Step 1: D-Fructose 6-phosphate => D-Glucosamine 6-phosphate. L-Glutamine + D-Fructose 6-phosphate <=> L-Glutamate + D-Glucosamine 6-phosphate (R00768, EC 2.6.1.16). Catalysed by glutamine---fructose-6-phosphate transaminase (isomerizing): glmS (CPS0C_0856).
Step 2: D-Glucosamine 6-phosphate => alpha-D-Glucosamine 1-phosphate. alpha-D-Glucosamine 1-phosphate <=> D-Glucosamine 6-phosphate (R02060, EC 5.4.2.10). Catalysed by phosphoglucosamine mutase: glmM (CPS0C_0857).
Step 3: alpha-D-Glucosamine 1-phosphate => N-Acetyl-alpha-D-glucosamine 1-phosphate. Acetyl-CoA + alpha-D-Glucosamine 1-phosphate <=> CoA + N-Acetyl-alpha-D-glucosamine 1-phosphate (R05332, EC 2.3.1.157). Catalysed by glucosamine-1-phosphate N-acetyltransferase: CPS0C_1086.
Step 4: N-Acetyl-alpha-D-glucosamine 1-phosphate => UDP-N-acetyl-alpha-D-glucosamine. UTP + N-Acetyl-alpha-D-glucosamine 1-phosphate <=> Diphosphate + UDP-N-acetyl-alpha-D-glucosamine (R00416, EC 2.7.7.23). Catalysed by UDP-N-acetylglucosamine/UDP-N-acetylgalactosamine diphosphorylase: CPS0C_0983.

## Reaction sequence 2
Step 1: D-Fructose 6-phosphate => D-Glucosamine 6-phosphate. Reaction R00768 (glmS), as in step 1 of reaction sequence 1.
Step 2: D-Glucosamine 6-phosphate => alpha-D-Glucosamine 1-phosphate. Reaction R02060 (glmM), as in step 2 of reaction sequence 1.
Step 3: alpha-D-Glucosamine 1-phosphate => N-Acetyl-alpha-D-glucosamine 1-phosphate. Reaction R05332 (CPS0C_1086), as in step 3 of reaction sequence 1.
Step 4: N-Acetyl-alpha-D-glucosamine 1-phosphate => UDP-N-acetyl-alpha-D-glucosamine. Reaction R00416 (CPS0C_0983), as in step 4 of reaction sequence 1.
Step 5: UDP-N-acetyl-alpha-D-glucosamine => UDP-N-acetyl-3-(1-carboxyvinyl)-D-glucosamine. Phosphoenolpyruvate + UDP-N-acetyl-alpha-D-glucosamine <=> UDP-N-acetyl-3-(1-carboxyvinyl)-D-glucosamine + Orthophosphate (R00660, EC 2.5.1.7). Catalysed by UDP-N-acetylglucosamine 1-carboxyvinyltransferase: murA (CPS0C_0196).
Step 6: UDP-N-acetyl-3-(1-carboxyvinyl)-D-glucosamine => UDP-N-acetylmuramate. UDP-N-acetylmuramate + NAD+ <=> UDP-N-acetyl-3-(1-carboxyvinyl)-D-glucosamine + NADH + H+ (R03191, EC 1.3.1.98). Catalysed by UDP-N-acetylmuramate dehydrogenase: murB (CPS0C_0840). Alternatively: UDP-N-acetylmuramate + NADP+ <=> UDP-N-acetyl-3-(1-carboxyvinyl)-D-glucosamine + NADPH + H+ (R03192, EC 1.3.1.98). Catalysed by UDP-N-acetylmuramate dehydrogenase: murB.

## Reaction sequence 3 (genes listed for only part of it)
Step 1: D-Ribulose 5-phosphate => D-Arabinose 5-phosphate. D-Arabinose 5-phosphate <=> D-Ribulose 5-phosphate (R01530, EC 5.3.1.13). Catalysed by arabinose-5-phosphate isomerase: CPS0C_0249.
Step 2: D-Arabinose 5-phosphate => 3-Deoxy-D-manno-octulosonate 8-phosphate. 3-Deoxy-D-manno-octulosonate 8-phosphate + Orthophosphate <=> Phosphoenolpyruvate + D-Arabinose 5-phosphate + H2O (R03254, EC 2.5.1.55). Catalysed by 2-dehydro-3-deoxyphosphooctonate aldolase (KDO 8-P synthase): kdsA (CPS0C_0025).
Step 3: 3-Deoxy-D-manno-octulosonate 8-phosphate => 3-Deoxy-D-manno-octulosonate. Reaction R03350. No gene is listed for this step.
Step 4: 3-Deoxy-D-manno-octulosonate => CMP-3-deoxy-D-manno-octulosonate. CTP + 3-Deoxy-D-manno-octulosonate <=> Diphosphate + CMP-3-deoxy-D-manno-octulosonate (R03351, EC 2.7.7.38). Catalysed by 3-deoxy-manno-octulosonate cytidylyltransferase (CMP-KDO synthetase): kdsB (CPS0C_0647).

## Further reactions
- D-Mannose 6-phosphate <=> D-Mannose 1-phosphate (R01818, EC 5.4.2.8). Catalysed by phosphomannomutase: CPS0C_0380.
- N-Acetyl-alpha-D-galactosamine 1-phosphate => UDP-N-acetyl-D-galactosamine. UTP + N-Acetyl-alpha-D-galactosamine 1-phosphate <=> Diphosphate + UDP-N-acetyl-D-galactosamine (R10183, EC 2.7.7.83). Catalysed by UDP-N-acetylglucosamine/UDP-N-acetylgalactosamine diphosphorylase: CPS0C_0983.
- D-Glucose 1-phosphate => ADP-glucose. ATP + D-Glucose 1-phosphate <=> Diphosphate + ADP-glucose (R00948, EC 2.7.7.27). Catalysed by glucose-1-phosphate adenylyltransferase: glgC (CPS0C_0152).
- alpha-D-Glucose 6-phosphate <=> D-Fructose 6-phosphate (R13199, EC 5.3.1.9). Catalysed by glucose-6-phosphate isomerase: CPS0C_0799.

This pathway is Biosynthesis of nucleotide sugars - Chlamydia psittaci C19/98.
KEGG pathway chc01250
Class: Pathway map

## Modules complete in this genome
- UDP-GlcNAc biosynthesis, prokaryotes, Fru-6P => UDP-GlcNAc (M00909)
